Glycine and Serine Metabolism in an organism or community that the file does not name
Subsystem of C2R09 (sirno/niche_expansion_data), a genome-scale metabolic model of an organism or community that the file does not name. It holds 10 reactions and 11 genes.
The model file names no subsystems; reactions are grouped by the subsystem or pathway that their identifiers have in BiGG, VMH, KEGG or MetaCyc, so a group may be only a fragment of its pathway.

reaction | equation | compartment | EC | gene rule | PMID
D-serine dehydrogenase | NADP+ + D-Serine <=> 2-Aminomalonate semialdehyde + H+ + NADPH | cytosol | - | SEED_fig_6666666_289153_peg_1210 or SEED_fig_6666666_289153_peg_2938 | -
L-serine dehydrogenase | NADP+ + L-Serine <=> 2-Aminomalonate semialdehyde + H+ + NADPH | cytosol | 1.1.1.276 | SEED_fig_6666666_289153_peg_1210 or SEED_fig_6666666_289153_peg_2849 or SEED_fig_6666666_289153_peg_2938 | -
Glycerate kinase | ATP + (R)-Glycerate => D-Glycerate 2-phosphate + ADP + H+ | cytosol | 2.7.1.31 | SEED_fig_6666666_289153_peg_2902 | -
Phosphoglycerate dehydrogenase | 3-Phospho-D-glycerate + NAD+ => 3-Phosphohydroxypyruvate + H+ + NADH | cytosol | 1.1.1.95 | SEED_fig_6666666_289153_peg_1408 or SEED_fig_6666666_289153_peg_2848 | -
Phosphoserine transaminase | 3-Phosphohydroxypyruvate + L-Glutamate => 2-Oxoglutarate + O-Phospho-L-serine | cytosol | 2.6.1.52 | SEED_fig_6666666_289153_peg_1409 | -
Phosphoserine phosphatase (L-serine) | H2O + O-Phospho-L-serine => Phosphate + L-Serine | cytosol | 3.1.3.3 | SEED_fig_6666666_289153_peg_1410 | -
Glycine hydroxymethyltransferase, reversible | L-Serine + 5,6,7,8-Tetrahydrofolate <=> Glycine + H2O + 5,10-Methylenetetrahydrofolate | cytosol | 2.1.2.1 | SEED_fig_6666666_289153_peg_2431 | -
Glycine C-acetyltransferase | Acetyl-CoA + Glycine <=> L-2-Amino-3-oxobutanoate + CoA | cytosol | 2.3.1.37 | - | -
L-serine deaminase | L-Serine => Ammonium + Pyruvate | cytosol | 4.3.1.19 | SEED_fig_6666666_289153_peg_2300 or SEED_fig_6666666_289153_peg_308 | -
D-serine deaminase | D-Serine => Ammonium + Pyruvate | cytosol | 4.3.1.18 | SEED_fig_6666666_289153_peg_308 | -

Genes: SEED_fig_6666666_289153_peg_1210, SEED_fig_6666666_289153_peg_2938, SEED_fig_6666666_289153_peg_2431, SEED_fig_6666666_289153_peg_2902, SEED_fig_6666666_289153_peg_2849, SEED_fig_6666666_289153_peg_1408, SEED_fig_6666666_289153_peg_2848, SEED_fig_6666666_289153_peg_1409, SEED_fig_6666666_289153_peg_1410, SEED_fig_6666666_289153_peg_308, SEED_fig_6666666_289153_peg_2300